One subsystem of EMBL GEMs Paludibacter jiangxiensis NM7, a genome-scale metabolic model of Paludibacter jiangxiensis NM7: 9 reactions and 9 genes.
The model file names no subsystems; reactions are grouped by the subsystem or pathway that their identifiers have in BiGG, VMH, KEGG or MetaCyc, so a group may be only a fragment of its pathway.

- D-erythro-1-(Imidazol-4-yl)glycerol 3-phosphate → H2O + 3-(Imidazol-4-yl)-2-oxopropyl phosphate in the cytosol. Imidazoleglycerol-phosphate dehydratase (EC 4.2.1.19), encoded by WP_068703606.1.
- L-Glutamate + 3-(Imidazol-4-yl)-2-oxopropyl phosphate → 2-Oxoglutarate + L-Histidinol phosphate in the cytosol. Histidinol-phosphate transaminase (EC 2.6.1.9), encoded by WP_068706468.1.
- H2O + L-Histidinol phosphate → L-Histidinol + Phosphate in the cytosol. Histidinol-phosphatase (EC 3.1.3.15), encoded by WP_068703606.1 or WP_068704288.1 or WP_084252187.1.
- H2O + L-Histidinol + 2 Nicotinamide adenine dinucleotide → 3 H+ + L-Histidine + 2 Nicotinamide adenine dinucleotide - reduced in the cytosol. Histidinol dehydrogenase (EC 1.1.1.23), encoded by WP_068704373.1.
- ATP + Alpha-D-Ribose 5-phosphate ⇌ AMP + H+ + 5-Phospho-alpha-D-ribose 1-diphosphate in the cytosol. Phosphoribosylpyrophosphate synthetase (EC 2.7.6.1), encoded by WP_068703958.1.
- ATP + 5-Phospho-alpha-D-ribose 1-diphosphate → Diphosphate + 1-(5-Phosphoribosyl)-ATP in the cytosol. ATP phosphoribosyltransferase (EC 2.4.2.17), encoded by WP_068704375.1.
- H2O + 1-(5-Phosphoribosyl)-ATP → H+ + Diphosphate + 1-(5-Phosphoribosyl)-AMP in the cytosol. Phosphoribosyl-ATP pyrophosphatase (EC 3.6.1.31), encoded by WP_068702074.1.
- H2O + 1-(5-Phosphoribosyl)-AMP → 1-(5-Phosphoribosyl)-5-[(5-phosphoribosylamino)methylideneamino]imidazole-4-carboxamide in the cytosol. Phosphoribosyl-AMP cyclohydrolase (EC 3.5.4.19), encoded by WP_068702074.1.
- 1-(5-Phosphoribosyl)-5-[(5-phosphoribosylamino)methylideneamino]imidazole-4-carboxamide ⇌ 5-[(5-phospho-1-deoxyribulos-1-ylamino)methylideneamino]-1-(5-phosphoribosyl)imidazole-4-carboxamide in the cytosol. 1-(5-phosphoribosyl)-5-[(5-phosphoribosylamino)methylideneamino)imidazole-4-carboxamide isomerase (EC 5.3.1.16), encoded by WP_068702076.1.

Genes: WP_068704375.1, WP_068704373.1, WP_068703606.1, WP_068704288.1, WP_084252187.1, WP_068706468.1, WP_068702074.1, WP_068702076.1, WP_068703958.1

Subsystem: Histidine metabolism